Reactions with no subsystem in Mycobacterium marinum (strain ATCC BAA-535 / M) (part 8 of 8)
Subsystem of Path2Models BMID000000140869, a genome-scale metabolic model of Mycobacterium marinum (strain ATCC BAA-535 / M). It holds 1005 reactions and 754 genes.

872. MNXR24216_i, EC 3.2.2.20
   3-methyladenine + a DNA containing a purinic site <=> a DNA with alkylated adenine + H2O  (intracellular)
   Genes: MetaCyc_GJOB_4261_MONOMER

873. MNXR24146_i
   DNA with G-A mismatch <=> DNA with removed adenine mismatch leaving an AP site  (intracellular)
   Genes: MetaCyc_GJOB_5131_MONOMER

874. MNXR49662_i, EC 3.2.1.4
   cellodextrin <=> cellulose + H2O  (intracellular)
   Genes: MetaCyc_GJOB_2969_MONOMER or MetaCyc_GJOB_4838_MONOMER

875. MNXR61689_i, EC 3.2.1.14
   H2O + chitin <=> chitodextrin  (intracellular)
   Genes: MetaCyc_GJOB_1217_MONOMER or MetaCyc_GJOB_2969_MONOMER or MetaCyc_GJOB_4838_MONOMER

876. MNXR62644_i, EC 3.2.1.14
   H2O + chitodextrin <=> beta-D-GlcpNAc-(1->4)-beta-D-GlcpNAc-(1->4)-beta-D-GlcpNAc  (intracellular)
   Genes: MetaCyc_GJOB_1217_MONOMER or MetaCyc_GJOB_2969_MONOMER or MetaCyc_GJOB_4838_MONOMER

877. MNXR62643_i, EC 3.2.1.14
   H2O + chitodextrin <=> N,N'-diacetylchitobiose  (intracellular)
   Genes: MetaCyc_GJOB_1217_MONOMER or MetaCyc_GJOB_2969_MONOMER or MetaCyc_GJOB_4838_MONOMER

878. MNXR37580_i, EC 3.2.1.-
   H2O + chitin <=> N,N'-diacetylchitobiose  (intracellular)
   Genes: MetaCyc_GJOB_1217_MONOMER or MetaCyc_GJOB_2969_MONOMER or MetaCyc_GJOB_4838_MONOMER

879. MNXR11325_i, EC 2.7.8.26
   H(+) + GMP(3-) + adenosylcobalamin 5'-phosphate <=> adenosylcobinamide-GDP + alpha-ribazole 5'-phosphate(2-)  (intracellular)
   Genes: MetaCyc_GJOB_3272_MONOMER

880. MNXR63884_i, EC 3.2.1.33
   H2O + limit dextrin <=> alpha-maltotetraose + a debranched limit dextrin  (intracellular)
   Genes: MetaCyc_GJOB_3536_MONOMER

881. MNXR19762_i, EC 3.2.1.33
   beta-D-glucose + a debranched limit dextrin <=> a limit dextrin with short branches + H2O  (intracellular)

882. MNXR63669_i, EC 2.4.1.25
   limit dextrin <=> a limit dextrin with short branches  (intracellular)
   Genes: MetaCyc_GJOB_2681_MONOMER

883. MNXR37839_i, EC 2.4.1.1
   alpha-D-glucose 1-phosphate(2-) <=> a debranched limit dextrin + phosphate  (intracellular)
   Genes: MetaCyc_GJOB_4097_MONOMER

884. MNXR37145_i, EC 2.4.1.1
   alpha-maltotetraose + alpha-D-glucose 1-phosphate(2-) <=> glycogen + phosphate  (intracellular)
   Genes: MetaCyc_GJOB_4097_MONOMER

885. MNXR61973_i, EC 2.4.1.1
   limit dextrin + alpha-D-glucose 1-phosphate(2-) <=> glycogen + phosphate  (intracellular)
   Genes: MetaCyc_GJOB_4097_MONOMER

886. MNXR63227_i, EC 3.2.1.68
   H2O + glycogen <=> linear maltodextrin  (intracellular)
   Genes: MetaCyc_GJOB_2394_MONOMER

887. 1,4-alpha-D-Glucan:orthophosphate alpha-D-glucosyltransferase (MNXR59286_i), EC 2.4.1.1
   linear maltodextrin + phosphate <=> linear maltodextrin + alpha-D-glucose 1-phosphate(2-)  (intracellular)
   Genes: MetaCyc_GJOB_4097_MONOMER

888. MNXR62566_i, EC 2.4.1.25
   linear maltodextrin + alpha-D-glucose <=> linear maltodextrin + beta-maltose  (intracellular)
   Genes: MetaCyc_GJOB_2681_MONOMER

889. MNXR61837_i, EC 5.4.99.15
   linear maltodextrin <=> a maltooligosyl-trehalose  (intracellular)
   Genes: MetaCyc_GJOB_2393_MONOMER or MetaCyc_GJOB_2394_MONOMER or MetaCyc_GJOB_3536_MONOMER

890. MNXR61690_i, EC 3.2.1.141
   alpha,alpha-trehalose + linear maltodextrin <=> a maltooligosyl-trehalose  (intracellular)
   Genes: MetaCyc_GJOB_2392_MONOMER

891. MNXR36980_i, EC 5.4.99.16
   alpha,alpha-trehalose <=> beta-maltose  (intracellular)
   Genes: MetaCyc_GJOB_324_MONOMER or MetaCyc_GJOB_2771_MONOMER

892. MNXR39733_i
   beta-D-glucose + alpha-maltoheptaose <=> alpha-maltohexaose + beta-maltose  (intracellular)
   Genes: MetaCyc_GJOB_2681_MONOMER

893. MNXR39730_i, EC 2.4.1.25
   beta-D-glucose + alpha-maltotetraose <=> alpha-maltotriose + beta-maltose  (intracellular)
   Genes: MetaCyc_GJOB_2681_MONOMER

894. MNXR39720_i, EC 3.2.1.20
   H2O + alpha-maltotriose <=> beta-maltose + alpha-D-glucose  (intracellular)
   Genes: MetaCyc_GJOB_3847_MONOMER

895. MNXR63885_i, EC 2.4.1.1
   phosphate + alpha-D-glucose <=> alpha-D-glucose 1-phosphate(2-) + alpha-D-glucose  (intracellular)
   Genes: MetaCyc_GJOB_4097_MONOMER

896. alpha,alpha-trehalose:phosphate alpha-D-glucosyltransferase (MNXR33869_i), EC 2.4.1.231
   alpha,alpha-trehalose + phosphate <=> alpha-D-glucose 1-phosphate(2-) + alpha-D-glucose  (intracellular)
   Genes: MetaCyc_GJOB_324_MONOMER or MetaCyc_GJOB_2771_MONOMER

897. MNXR22483_i, EC 2.4.1.25
   a long-linear glucan + alpha-D-glucose <=> a short glucan  (intracellular)
   Genes: MetaCyc_GJOB_2681_MONOMER

898. MNXR62020_i, EC 3.2.1.20
   H2O + alpha-D-glucose <=> alpha-D-glucose + alpha-D-glucose  (intracellular)
   Genes: MetaCyc_GJOB_3847_MONOMER

899. MNXR14493_i, EC 3.2.1.107, 3.2.1.20, 3.2.1.22, 3.2.1.48, 3.2.1.84
   H2O + alpha-maltose <=> 2 alpha-D-glucose  (intracellular)
   Genes: MetaCyc_GJOB_3847_MONOMER

900. MNXR39737_i, EC 2.4.1.1
   alpha-maltotriose + alpha-D-glucose 1-phosphate(2-) <=> alpha-maltotetraose + phosphate  (intracellular)
   Genes: MetaCyc_GJOB_4097_MONOMER

901. MNXR37560_i, EC 2.4.1.1
   a linear malto-oligosaccharide + phosphate <=> a linear malto-oligosaccharide + alpha-D-glucose 1-phosphate(2-)  (intracellular)
   Genes: MetaCyc_GJOB_4097_MONOMER

902. MNXR37629_i, EC 2.4.1.1
   a long-linear glucan + phosphate <=> a long-linear glucan + alpha-D-glucose 1-phosphate(2-)  (intracellular)
   Genes: MetaCyc_GJOB_4097_MONOMER

903. MNXR37313_i
   beta-D-glucose 1-phosphate(2-) <=> alpha-D-glucose 1-phosphate(2-)  (intracellular)

904. MNXR62032_i, EC 5.1.99.1
   (S)-methylmalonyl-CoA <=> (R)-methylmalonyl-CoA  (intracellular)

905. MNXR62091_i
   2 H(+) + (E)-cinnamoyl-CoA(4-) <=> 3-phenylpropionyl-CoA  (intracellular)

906. beta-Lactamhydrolase (MNXR37040_i), EC 3.5.2.6
   beta-lactam + H2O <=> a substituted β-amino acid  (intracellular)
   Genes: MetaCyc_GJOB_1682_MONOMER or MetaCyc_GJOB_2202_MONOMER

907. MNXR9339_i, EC 3.1.3.73
   H2O + adenosylcobalamin 5'-phosphate <=> adenosylcobalamin + phosphate  (intracellular)

908. MNXR49336_i, EC 5.2.1.8
   peptidylproline (ω = 180) <=> peptidylproline (ω = 0)  (intracellular)
   Genes: MetaCyc_GJOB_13_MONOMER or MetaCyc_GJOB_2141_MONOMER

909. MNXR20164_i, EC 4.2.1.106
   3-oxo-Δ4-cholyl-CoA <=> 3-oxo-Δ4,6-cholyl-CoA + H2O  (intracellular)

910. MNXR20621_i, EC 1.11.1.7
   2 H2O + 2 a phenoxyl radical of a phenolic donor <=> a phenolic donor + hydrogen peroxide  (intracellular)
   Genes: MetaCyc_GJOB_4370_MONOMER or MetaCyc_GJOB_5002_MONOMER

911. MNXR19655_i, EC 3.1.22.4
   DNA combined with exogenous DNA to form a recombinational junction <=> resolution of recombinational junction formation of two intact strands  (intracellular)
   Genes: MetaCyc_GJOB_2125_MONOMER

912. MNXR21219_i, EC 1.11.2.-
   H2O + phenoxy radical VI <=> phenoxy radical VIII + hydrogen peroxide  (intracellular)
   Genes: MetaCyc_GJOB_4370_MONOMER or MetaCyc_GJOB_5002_MONOMER

913. MNXR21218_i, EC 1.11.2.-
   H2O + phenoxy radical VI <=> 2 H(+) + phenoxy radical VII + hydrogen peroxide  (intracellular)
   Genes: MetaCyc_GJOB_4370_MONOMER or MetaCyc_GJOB_5002_MONOMER

914. MNXR19648_i, EC 3.1.21.2
   an AP(apurinic or apyrimidinic) site created by glycosylic bond cleavage <=> AP site removed from DNA  (intracellular)
   Genes: MetaCyc_GJOB_1003_MONOMER

915. ATP:protein phosphotransferase (MNXR59119_i), EC 2.7.1.13, 2.7.11.1, 2.7.11.10, 2.7.11.11, 2.7.11.12, 2.7.11.13, 2.7.11.17, 2.7.11.21, 2.7.11.22, 2.7.11.24, 2.7.11.25, 2.7.11.30, 2.7.11.8, 2.7.11.9, 2.7.12.1, 2.7.12.2
   ATP + protein polypeptide chain <=> a phosphoprotein + ADP  (intracellular)
   Genes: MetaCyc_GJOB_18_MONOMER or MetaCyc_GJOB_19_MONOMER or MetaCyc_GJOB_713_MONOMER or MetaCyc_GJOB_2959_MONOMER

916. MNXR63995_i
   actinorhodin intermediate <=> 2 Dihydrokalafungin  (intracellular)

917. MNXR63993_i, EC 2.3.1.-
   octaketide <=> a (1'-hydroxy-3',5'-dioxo-2'-(3''-oxobutanoyl)cyclohexyl)-3,5-dioxohexanethioate-[PKS-acp]  (intracellular)

918. 2-O-(6-phospho-alpha-D-mannosyl)-D-glycerate 6-phosphomannohydrolase (MNXR3428_i), EC 3.2.1.170
   H2O + 2-O-(6-phospho-alpha-D-mannosyl)-D-glycerate <=> D-glycerate + D-mannopyranose 6-phosphate(2-)  (intracellular)
   Genes: MetaCyc_GJOB_988_MONOMER

919. (S)-4-Hydroxymandelate racemase (MNXR15580_i), EC 5.1.2.2
   (S)-4-hydroxymandelate <=> (R)-4-hydroxymandelate  (intracellular)
   Genes: MetaCyc_GJOB_864_MONOMER

920. MNXR38070_i, EC 3.1.6.2
   H2O + 3-β-hydroxyandrost-5-en-17-one 3-sulfate <=> 3 H(+) + dehydroepiandrosterone + sulfate  (intracellular)
   Genes: MetaCyc_GJOB_936_MONOMER or MetaCyc_GJOB_1046_MONOMER or MetaCyc_GJOB_1238_MONOMER or MetaCyc_GJOB_1383_MONOMER or MetaCyc_GJOB_4443_MONOMER or MetaCyc_GJOB_4992_MONOMER

921. MNXR24206_i, EC 2.7.7.-
   an insertion sequence element IS30 <=> an insertion sequence IS30 with integrated transposon  (intracellular)
   Genes: MetaCyc_GJOB_1472_MONOMER or MetaCyc_GJOB_1607_MONOMER or MetaCyc_GJOB_1608_MONOMER or MetaCyc_GJOB_3485_MONOMER or MetaCyc_GJOB_3806_MONOMER or MetaCyc_GJOB_3810_MONOMER or MetaCyc_GJOB_3815_MONOMER or MetaCyc_GJOB_3816_MONOMER or MetaCyc_GJOB_4355_MONOMER or MetaCyc_GJOB_4628_MONOMER or MetaCyc_GJOB_4630_MONOMER or MetaCyc_GJOB_4639_MONOMER

922. MNXR37417_i, EC 2.7.1.4
   H(+) + ADP + beta-D-fructofuranose 6-phosphate(2-) <=> keto-D-fructose + ATP  (intracellular)
   Genes: MetaCyc_GJOB_4609_MONOMER

923. MNXR24139_i, EC 3.2.2.23
   an AP(apurinic or apyrimidinic) site created by glycosylic bond cleavage <=> a damaged DNA (purine or pyrimidine)  (intracellular)
   Genes: MetaCyc_GJOB_1793_MONOMER or MetaCyc_GJOB_3837_MONOMER or MetaCyc_GJOB_4595_MONOMER

924. MNXR61716_i, EC 3.2.1.6
   beta-D-Glucan <=> a β-D-glucan with a C3-substituted glucose  (intracellular)
   Genes: MetaCyc_GJOB_566_MONOMER or MetaCyc_GJOB_2920_MONOMER

925. MNXR63859_i, EC 3.1.11.5
   double-stranded DNA <=> a 5'-phosphooligonucleotide  (intracellular)
   Genes: MetaCyc_GJOB_5543_MONOMER or MetaCyc_GJOB_957_MONOMER or MetaCyc_GJOB_958_MONOMER or MetaCyc_GJOB_959_MONOMER

926. MNXR63871_i
   ADP + single-stranded DNA + phosphate <=> a supercoiled duplex DNA + ATP  (intracellular)
   Genes: MetaCyc_GJOB_79_MONOMER or MetaCyc_GJOB_1365_MONOMER or MetaCyc_GJOB_1366_MONOMER or MetaCyc_GJOB_1371_MONOMER or MetaCyc_GJOB_1752_MONOMER or MetaCyc_GJOB_3095_MONOMER or MetaCyc_GJOB_3618_MONOMER or MetaCyc_GJOB_4589_MONOMER

927. MNXR20373_i, EC 2.7.1.6
   H(+) + alpha-D-galactose 1-phosphate(2-) + ADP <=> ATP + alpha-D-galactose  (intracellular)
   Genes: MetaCyc_GJOB_941_MONOMER

928. MNXR8754_i, EC 5.1.3.3, 5.1.3.-
   beta-D-galactose <=> alpha-D-galactose  (intracellular)
   Genes: MetaCyc_GJOB_2576_MONOMER

929. MNXR63919_i
   3-trans,5-cis-tetradecadienoyl-CoA <=> 2-trans,5-cis-tetradecadienoyl-CoA  (intracellular)

930. MNXR24269_i
   H2O + 2-trans,5-cis-tetradecadienoyl-CoA <=> 3-hydroxy-5-cis-tetradecenoyl-CoA  (intracellular)
   Genes: MetaCyc_GJOB_463_MONOMER or MetaCyc_GJOB_469_MONOMER or MetaCyc_GJOB_646_MONOMER or MetaCyc_GJOB_779_MONOMER or MetaCyc_GJOB_963_MONOMER or MetaCyc_GJOB_1006_MONOMER or MetaCyc_GJOB_1008_MONOMER or MetaCyc_GJOB_1670_MONOMER or MetaCyc_GJOB_1913_MONOMER or MetaCyc_GJOB_2048_MONOMER or MetaCyc_GJOB_2293_MONOMER or MetaCyc_GJOB_2881_MONOMER or MetaCyc_GJOB_2992_MONOMER or MetaCyc_GJOB_4041_MONOMER or MetaCyc_GJOB_4048_MONOMER or MetaCyc_GJOB_4049_MONOMER or MetaCyc_GJOB_4050_MONOMER or MetaCyc_GJOB_4341_MONOMER or MetaCyc_GJOB_4349_MONOMER or MetaCyc_GJOB_4429_MONOMER or MetaCyc_GJOB_4572_MONOMER or MetaCyc_GJOB_4660_MONOMER or MetaCyc_GJOB_4794_MONOMER or MetaCyc_GJOB_4826_MONOMER or MetaCyc_GJOB_4994_MONOMER or MetaCyc_GJOB_5014_MONOMER or MetaCyc_GJOB_5044_MONOMER or MetaCyc_GJOB_5081_MONOMER or MetaCyc_GJOB_5290_MONOMER or MetaCyc_GJOB_5378_MONOMER

931. MNXR61709_i, EC 3.2.1.44
   an oligosaccharide + a fucose + a fucose sulfate <=> a fucoidan + H2O  (intracellular)
   Genes: MetaCyc_GJOB_2864_MONOMER

932. MNXR61684_i, EC 3.2.1.127
   alpha-L-fucopyranose + fragments of immunoglobuline G glycopeptide <=> an immunoglobulin G glycopeptide + H2O  (intracellular)
   Genes: MetaCyc_GJOB_2864_MONOMER

933. MNXR19906_i, EC 3.4.21.88
   cleaved repressor LexA <=> repressor LexA  (intracellular)
   Genes: MetaCyc_GJOB_2003_MONOMER

934. MNXR20037_i, EC 5.3.3.14
   a cis-Δ3-decenoyl-[acp] <=> a trans-Δ2-decenoyl-[acp]  (intracellular)

935. MNXR24194_i, EC 5.99.1.-
   a DNA segment <=> a DNA segment in reverse orientation  (intracellular)
   Genes: MetaCyc_GJOB_1988_MONOMER

936. RXN-13908
   10-formyltetrahydrofolate-4a-carbinolamine: C20H21N7O8 <=> q-10-formyldihydrofolate: C20H19N7O7 + H2O  (intracellular)
   Genes: MetaCyc_GJOB_4323_MONOMER or MetaCyc_GJOB_4562_MONOMER

937. MNXR62606_i, EC 3.1.1.29
   H2O + Asn-tRNA(Asn) <=> 2 H(+) + L-asparagine zwitterion + tRNA(Asn)  (intracellular)
   Genes: MetaCyc_GJOB_4508_MONOMER

938. MNXR61873_i, EC 3.1.1.29
   H2O + N-substituted aminoacyl-tRNA <=> an N-substituted amino acid + polynucleotide  (intracellular)
   Genes: MetaCyc_GJOB_4508_MONOMER

939. MNXR62102_i, EC 2.5.1.17
   ATP + cob(I)yrinate a,c-diamide <=> adenosylcob(III)yrinate a,c-diamide + triphosphate(4-)  (intracellular)
   Genes: MetaCyc_GJOB_1894_MONOMER

940. MNXR62778_i
   H(+) + H2O + N-methylmyosmine <=> H(+) + pseudooxynicotine  (intracellular)

941. D-5-monosubstituted-hydantoin racemase (MNXR24014_i), EC 5.1.99.5
   a D-5-monosubstituted hydantoin <=> an L-5-monosubstituted hydantoin  (intracellular)
   Genes: MetaCyc_GJOB_4491_MONOMER

942. MNXR63743_i
   L-5-benzyl-hydantoin <=> D-5-benzyl-hydantoin  (intracellular)
   Genes: MetaCyc_GJOB_4491_MONOMER

943. MNXR24441_i, EC 1.-.-.-
   H(+) + a 3-oxo-C87-trans-keto-mycolate-[pks13-c-ppb] <=> a C87-trans-keto-mycolate-[pks13-c-ppb]  (intracellular)

944. MNXR24440_i, EC 1.-.-.-
   H(+) + a 3-oxo-C86-cis-keto-mycolate-[pks13-c-ppb] <=> a C86-cis-keto-mycolate-[pks13-c-ppb]  (intracellular)

945. MNXR24439_i, EC 1.-.-.-
   H(+) + a 3-oxo-C86-trans-methoxy-mycolate-[pks13-c-ppb] <=> a C86-trans-methoxy-mycolate-[pks13-c-ppb]  (intracellular)

946. MNXR24438_i, EC 1.-.-.-
   H(+) + a 3-oxo-C85-cis-methoxy-mycolate-[pks13-c-ppb] <=> a C85-cis-methoxy-mycolate-[pks13-c-ppb]  (intracellular)

947. MNXR24437_i, EC 1.-.-.-
   H(+) + a 3-oxo-C78-α-mycolate-[pks13-c-ppb] <=> a C78-α-mycolate-[pks13-c-ppb]  (intracellular)

948. MNXR63182_i, EC 3.1.2.4
   H2O + 3-hydroxy-isobutyryl-CoA <=> H(+) + CoA + 3-hydroxy-2-isobutyrate  (intracellular)
   Genes: MetaCyc_GJOB_4428_MONOMER

949. 3-Hydroxy-2-methylpropanoyl-CoA hydrolase (MNXR5724_i), EC 3.1.2.4
   H(+) + CoA + 3-hydroxy-2-isobutyrate <=> 3-hydroxy-2-methylpropanoyl-CoA(4-) + H2O  (intracellular)

950. MNXR62029_i, EC 4.2.1.17
   H2O + methylacrylyl-CoA <=> 3-hydroxy-2-methylpropanoyl-CoA(4-)  (intracellular)
   Genes: MetaCyc_GJOB_463_MONOMER or MetaCyc_GJOB_469_MONOMER or MetaCyc_GJOB_646_MONOMER or MetaCyc_GJOB_779_MONOMER or MetaCyc_GJOB_963_MONOMER or MetaCyc_GJOB_1006_MONOMER or MetaCyc_GJOB_1008_MONOMER or MetaCyc_GJOB_1670_MONOMER or MetaCyc_GJOB_1913_MONOMER or MetaCyc_GJOB_2048_MONOMER or MetaCyc_GJOB_2293_MONOMER or MetaCyc_GJOB_2881_MONOMER or MetaCyc_GJOB_2992_MONOMER or MetaCyc_GJOB_4041_MONOMER or MetaCyc_GJOB_4048_MONOMER or MetaCyc_GJOB_4049_MONOMER or MetaCyc_GJOB_4050_MONOMER or MetaCyc_GJOB_4341_MONOMER or MetaCyc_GJOB_4349_MONOMER or MetaCyc_GJOB_4429_MONOMER or MetaCyc_GJOB_4572_MONOMER or MetaCyc_GJOB_4660_MONOMER or MetaCyc_GJOB_4794_MONOMER or MetaCyc_GJOB_4826_MONOMER or MetaCyc_GJOB_4994_MONOMER or MetaCyc_GJOB_5014_MONOMER or MetaCyc_GJOB_5044_MONOMER or MetaCyc_GJOB_5081_MONOMER or MetaCyc_GJOB_5290_MONOMER or MetaCyc_GJOB_5378_MONOMER

951. MNXR9190_i, EC 5.4.99.25
   a tRNA pseudouridine55 <=> a tRNA uridine55  (intracellular)
   Genes: MetaCyc_GJOB_2544_MONOMER

952. UDP-L-arabinose:indol-3-ylacetyl-myo-inositol L-arabinosyltransferase (MNXR57886_i), EC 2.4.2.34
   H(+) + UDP + (indol-3-ylacetyl)-myo-inositol 3-L-arabinoside <=> indole-3-acetyl-1D-myo-inositol + UDP-L-arabinose(2-)  (intracellular)
   Genes: MetaCyc_GJOB_5405_MONOMER or MetaCyc_GJOB_5406_MONOMER or MetaCyc_GJOB_5407_MONOMER

953. MNXR2316_i, EC 6.3.3.2
   (6R)-5,10-methenyltetrahydrofolate + ADP + phosphate <=> (6S)-5-formyltetrahydrofolate(2-) + ATP  (intracellular)

954. R07408 (MNXR8758_i), EC 1.4.3.10, 1.5.99.6, 2.6.1.82
   1-pyrroline + H2O <=> 4-ammoniobutanal  (intracellular)

955. MNXR21669_i, EC 4.2.1.-
   H2O + 5-chloro-4-hydroxy-2-oxopentanoate <=> 5-chloro-5-deoxy-D-ribonate  (intracellular)
   Genes: MetaCyc_GJOB_431_MONOMER

956. MNXR21666_i
   H(+) + 5-chloro-5-deoxy-D-ribonate <=> 5-chloro-5-deoxy-D-ribono-γ-lactone + H2O  (intracellular)

957. RXN-14006
   S-methyl-5-thio-D-ribulose 1-phosphate(2-) <=> 1-methylthio-xylulose 5-phosphate: C6H11O7PS  (intracellular)

958. MNXR63104_i, EC 3.2.1.21
   H2O + neolinustatin <=> beta-D-glucose + lotaustralin  (intracellular)
   Genes: MetaCyc_GJOB_429_MONOMER

959. MNXR19767_i, EC 3.2.1.39
   H2O + a 1,3-β-D-glucan <=> beta-D-glucose + a 1,3-β-D-glucan  (intracellular)
   Genes: MetaCyc_GJOB_566_MONOMER or MetaCyc_GJOB_2920_MONOMER

960. MNXR19557_i, EC 2.7.1.63
   beta-D-glucose + long chain polyphosphate <=> beta-D-glucose 6-phosphate(2-) + long chain polyphosphate  (intracellular)
   Genes: MetaCyc_GJOB_2023_MONOMER

961. MNXR20651_i, EC 2.7.4.1
   ATP + long chain polyphosphate <=> long chain polyphosphate + ADP  (intracellular)
   Genes: MetaCyc_GJOB_1740_MONOMER

962. MNXR21362_i, EC 1.1.98.2
   6-O-phosphono-D-glucono-1,5-lactone + a reduced cofactor F420 <=> beta-D-glucose 6-phosphate(2-) + an oxidized factor F420  (intracellular)
   Genes: MetaCyc_GJOB_709_MONOMER or MetaCyc_GJOB_4233_MONOMER

963. MNXR19297_i, EC 1.5.99.9
   H(+) + an oxidized factor F420 + 5,10-methylenetetrahydromethanopterin(3-) <=> a reduced cofactor F420 + 5,10-(methanylylidene)tetrahydromethanopterin(2-)  (intracellular)

964. MNXR19791_i, EC 3.2.1.74
   beta-D-glucose + a 1,4-β-D-glucan <=> a 1,4-β-D-glucan  (intracellular)
   Genes: MetaCyc_GJOB_429_MONOMER

965. MNXR23025_i, EC 3.2.1.21
   H2O + cis-beta-D-glucosyl-2-hydroxycinnamate <=> beta-D-glucose + cis-2-coumarate  (intracellular)
   Genes: MetaCyc_GJOB_429_MONOMER

966. cellobiose glucohydrolase (MNXR10073_i), EC 3.2.1.108, 3.2.1.21, 3.2.1.74
   2 beta-D-glucose <=> beta-cellobiose + H2O  (intracellular)
   Genes: MetaCyc_GJOB_429_MONOMER

967. MNXR63102_i, EC 3.2.1.21
   H2O + (R)-4-hydroxymandelonitrile beta-D-glucoside <=> beta-D-glucose + hydrogen cyanide + 4-hydroxybenzaldehyde  (intracellular)
   Genes: MetaCyc_GJOB_429_MONOMER

968. MNXR63103_i, EC 3.2.1.21
   H2O + linustatin <=> beta-D-glucose + linamarin  (intracellular)
   Genes: MetaCyc_GJOB_429_MONOMER

969. MNXR49061_i, EC 3.2.1.21
   beta-D-glucose + a non glucosylated glucose acceptor <=> beta-D-glucoside + H2O  (intracellular)
   Genes: MetaCyc_GJOB_429_MONOMER

970. MNXR24324_i, EC 3.1.13.1
   AMP + RNase II substrate with no poly-A tail <=> RNase II poly-A substrate mRNA  (intracellular)
   Genes: MetaCyc_GJOB_3751_MONOMER

971. MNXR61929_i, EC 4.1.99.3
   cyclobutadipyrimidine <=> DNA-Adjacent-Pyrimidines  (intracellular)
   Genes: MetaCyc_GJOB_1679_MONOMER

972. MNXR21029_i, EC 4.1.99.13
   (6-4) photoproduct (in DNA) <=> DNA-Adjacent-Pyrimidines  (intracellular)
   Genes: MetaCyc_GJOB_1679_MONOMER

973. MNXR24562_i
   a cis,cis-delta3,15-C34:2-[acp] <=> a trans-delta2-cis-delta15-C34:2-[acp]  (intracellular)

974. MNXR20567_i, EC 2.7.1.59
   H(+) + N-acetyl-D-glucosamine 6-phosphate + ADP <=> N-acetyl-beta-D-glucosamine + ATP  (intracellular)

975. MNXR24489_i
   a cis-docos-3-enoyl-[acp] <=> a trans-docos-2-enoyl-[acp]  (intracellular)

976. MNXR63918_i, EC 3.1.2.-
   H2O + 3-trans,5-cis-tetradecadienoyl-CoA <=> H(+) + CoA + 3-trans,5-cis-tetradecadienoate  (intracellular)
   Genes: MetaCyc_GJOB_2111_MONOMER or MetaCyc_GJOB_2437_MONOMER

977. MNXR63873_i, EC 2.7.7.-
   single-stranded DNA <=> a short RNA Segment  (intracellular)
   Genes: MetaCyc_GJOB_3674_MONOMER

978. cutin hydrolase (MNXR19627_i), EC 3.1.1.74
   H2O + cutins <=> a cutin monomer  (intracellular)
   Genes: MetaCyc_GJOB_1101_MONOMER or MetaCyc_GJOB_1102_MONOMER or MetaCyc_GJOB_2435_MONOMER or MetaCyc_GJOB_2926_MONOMER or MetaCyc_GJOB_2952_MONOMER or MetaCyc_GJOB_3863_MONOMER or MetaCyc_GJOB_5298_MONOMER

979. MNXR24228_i, EC 3.5.1.28
   GlcNAc-1,6-anhMurNAc-L-Ala-γ-D-Glu-DAP-D-Ala + H2O <=> N-acetyl-β-D-glucosamine(anhydrous)-N-acetylmuramate + L-alanyl-gamma-D-glutamyl-meso-diaminopimelate-D-alanine  (intracellular)
   Genes: MetaCyc_GJOB_5279_MONOMER

980. MNXR20792_i
   (S)-4,5-dihydroxypentane-2,3-dione <=> (2S,4S)-2-methyl-2,4-dihydroxydihydrofuran-3-one  (intracellular)

981. MNXR20794_i
   H2O + (2S,4S)-2-methyl-2,4-dihydroxydihydrofuran-3-one <=> (2S,4S)-2-methyl-2,3,3,4-tetrahydroxytetrahydrofuran  (intracellular)

982. MNXR62124_i
   (S)-4,5-dihydroxypentane-2,3-dione <=> (2R,4S)-2-methyl-2,4-dihydroxydihydrofuran-3-one  (intracellular)

983. MNXR62125_i
   H2O + (2R,4S)-2-methyl-2,4-dihydroxydihydrofuran-3-one <=> (2R,4S)-2-methyltetrahydrofuran-2,3,3,4-tetrol  (intracellular)

984. MNXR63002_i
   2-Hydroxy-2,4-pentadienoate <=> (3Z)-2-oxopent-3-enoate  (intracellular)

985. MNXR9565_i, EC 1.14.11.34
   H(+) + H2O + guanidine + (S)-1-pyrroline-5-carboxylate <=> H(+) + N(omega)-hydroxyarginine  (intracellular)

986. MNXR7372_i, EC 1.11.1.14
   2 H2O + 3,4-dimethoxybenzaldehyde <=> hydrogen peroxide + (3,4-dimethoxyphenyl)methanol  (intracellular)
   Genes: MetaCyc_GJOB_285_MONOMER

987. MNXR21945_i
   H2O + (9Z,15Z)-12,13-epoxy-octadeca-9,15-dienoate <=> (9Z,15Z)-12,13-dihydroxyoctadeca-9,15-dienoate  (intracellular)
   Genes: MetaCyc_GJOB_341_MONOMER or MetaCyc_GJOB_2884_MONOMER or MetaCyc_GJOB_4367_MONOMER or MetaCyc_GJOB_5156_MONOMER or MetaCyc_GJOB_5203_MONOMER

988. MNXR48354_i, EC 5.4.99.12
   a tRNA pseudouridine38-40 <=> a tRNA uridine38-40  (intracellular)
   Genes: MetaCyc_GJOB_1096_MONOMER or MetaCyc_GJOB_1927_MONOMER or MetaCyc_GJOB_2377_MONOMER

989. MNXR21943_i
   H2O + (9Z,12Z)-15,16-epoxyoctadeca-9,12-dienoate <=> (9Z,12Z)-15,16-dihydroxyoctadeca-9,12-dienoate  (intracellular)
   Genes: MetaCyc_GJOB_341_MONOMER or MetaCyc_GJOB_2884_MONOMER or MetaCyc_GJOB_4367_MONOMER or MetaCyc_GJOB_5156_MONOMER or MetaCyc_GJOB_5203_MONOMER

990. BIOMASS_REACTION
   glycine + L-tyrosine zwitterion + L-aspartate(1-) + L-lysinium(1+) + L-threonine zwitterion + L-isoleucine zwitterion + L-leucine zwitterion + L-valine zwitterion + L-argininium(1+) + L-asparagine zwitterion + glutamate(1-) + L-glutamine zwitterion + L-proline + L-histidine zwitterion + L-alanine zwitterion + L-serine + L-cysteine zwitterion + L-methionine zwitterion + L-phenylalanine + L-tryptophan zwitterion + AMP + GMP(3-) + CMP + UMP(2-) + dAMP + dGMP(2-) + dCMP(2-) + dTMP + glycogen + ATP => ADP + phosphate + biomass  (biomass)

991. MNXR24432_i, EC 3.1.3.12
   alpha,alpha'-trehalose 6-mycolate + phosphate <=> 6-O-mycolyl-trehalose-6-phosphate + H2O  (intracellular)
   Genes: MetaCyc_GJOB_1162_MONOMER or MetaCyc_GJOB_2272_MONOMER

992. MNXR24444_i, EC 2.3.1.-
   alpha,alpha'-trehalose 6-mycolate + a mycobacterial arabinogalactan <=> mycolyl-arabinogalactan-peptidoglycan complex + alpha,alpha-trehalose  (intracellular)
   Genes: MetaCyc_GJOB_5418_MONOMER

993. MNXR24448_i, EC 2.3.1.-
   arabinogalactan-trans-keto-mycolate + alpha,alpha-trehalose <=> a mycobacterial arabinogalactan + trehalose-trans-keto-mono-mycolate  (intracellular)
   Genes: MetaCyc_GJOB_5418_MONOMER

994. MNXR24447_i, EC 2.3.1.-
   arabinogalactan-cis-keto-mycolate + alpha,alpha-trehalose <=> a mycobacterial arabinogalactan + trehalose-cis-keto-mono-mycolate  (intracellular)
   Genes: MetaCyc_GJOB_5418_MONOMER

995. MNXR24446_i, EC 2.3.1.-
   arabinogalactan-trans-methoxy-mycolate + alpha,alpha-trehalose <=> a mycobacterial arabinogalactan + trehalose-trans-methoxy-mono-mycolate  (intracellular)
   Genes: MetaCyc_GJOB_5418_MONOMER

996. MNXR24445_i, EC 2.3.1.-
   arabinogalactan-cis-methoxy-mycolate + alpha,alpha-trehalose <=> a mycobacterial arabinogalactan + trehalose-cis-methoxy-mono-mycolate  (intracellular)
   Genes: MetaCyc_GJOB_5418_MONOMER

997. MNXR24420_i, EC 2.3.1.-
   alpha,alpha-trehalose + trehalose-cis-methoxy-di-mycolate <=> 2 trehalose-cis-methoxy-mono-mycolate  (intracellular)
   Genes: MetaCyc_GJOB_5418_MONOMER

998. MNXR24421_i, EC 2.3.1.-
   alpha,alpha-trehalose + trehalose-trans-methoxy-di-mycolate <=> 2 trehalose-trans-methoxy-mono-mycolate  (intracellular)
   Genes: MetaCyc_GJOB_5418_MONOMER

999. MNXR24422_i, EC 2.3.1.-
   alpha,alpha-trehalose + trehalose-cis-keto-di-mycolate <=> 2 trehalose-cis-keto-mono-mycolate  (intracellular)
   Genes: MetaCyc_GJOB_5418_MONOMER

1000. MNXR24423_i, EC 2.3.1.-
   alpha,alpha-trehalose + trehalose-trans-keto-di-mycolate <=> 2 trehalose-trans-keto-mono-mycolate  (intracellular)
   Genes: MetaCyc_GJOB_5418_MONOMER

1001. alpha,alpha'-trehalose-6-mycolate:alpha,alpha'-trehalose-6-mycolate 6'-mycolyltransferase (MNXR17205_i), EC 2.3.1.122
   alpha,alpha-trehalose + alpha,alpha'-trehalose 6,6'-bismycolate <=> 2 alpha,alpha'-trehalose 6-mycolate  (intracellular)
   Genes: MetaCyc_GJOB_5418_MONOMER

1002. MNXR63593_i, EC 1.11.1.7
   hydrogen peroxide + 2 Betanidin <=> betanidin quinone + 2 H2O + Betanidin  (intracellular)
   Genes: MetaCyc_GJOB_4370_MONOMER or MetaCyc_GJOB_5002_MONOMER

1003. MNXR15570_i, EC 5.3.3.-
   2-oxohept-3-enedioate <=> 2-oxohept-3-enedioate  (intracellular)
   Genes: MetaCyc_GJOB_1726_MONOMER or MetaCyc_GJOB_3004_MONOMER

1004. MNXR62024_i, EC 1.3.8.-
   H(+) + isobutyryl-CoA + FAD <=> H(+) + FADH2 + methylacrylyl-CoA  (intracellular)
   Genes: MetaCyc_GJOB_4571_MONOMER

1005. MNXR19827_i, EC 3.4.11.-, 3.4.11.2, 3.4.21.-
   polypeptide <=> 2 polypeptide  (intracellular)
   Genes: MetaCyc_GJOB_3842_MONOMER or MetaCyc_GJOB_5330_MONOMER or MetaCyc_GJOB_299_MONOMER or MetaCyc_GJOB_323_MONOMER or MetaCyc_GJOB_1377_MONOMER or MetaCyc_GJOB_4247_MONOMER or MetaCyc_GJOB_4563_MONOMER or MetaCyc_GJOB_5204_MONOMER